Path2Models BMID000000141527: Glycerophospholipid metabolism
Organism: Clostridiales genomosp. BVAB3 (strain UPII9-5)
13 reactions and 11 genes.
The model assigns no subsystems; reactions are grouped by the KEGG pathway of their KEGG reaction, so a group may be only a fragment of its pathway. Arrows are two-way because the pipeline did not curate directions.

1. CDP-diacylglycerol:L-serine 3-phosphatidyltransferase, EC 2.7.8.8
   H(+) + CMP + 3-sn-phosphatidyl-L-serine <=> a CDP-diacylglycerol + L-serine  (intracellular)
   Genes: HMPREF0868_0758

2. CTP:phosphatidate cytidyltransferase, EC 2.7.7.41
   H(+) + diphosphate(3-) + a CDP-diacylglycerol <=> H(+) + a 1,2-diacylglycerol-3-phosphate + CTP(3-)  (intracellular)
   Genes: HMPREF0868_0940

3. acyl-CoA:1-acyl-sn-glycerol-3-phosphate 2-O-acyltransferase, EC 2.3.1.51
   a 1,2-diacylglycerol-3-phosphate + CoA <=> 1-acyl-sn-glycerol 3-phosphate + acyl-CoA  (intracellular)
   Genes: HMPREF0868_1043 or HMPREF0868_1381

4. CDP-diacylglycerol:sn-glycerol-3-phosphate 3-phosphatidyltransferase, EC 2.7.8.5
   H(+) + CMP + 3-(3-sn-phosphatidyl)-sn-glycerol 1-phosphate <=> a CDP-diacylglycerol + sn-glycerol 3-phosphate(2-)  (intracellular)
   Genes: HMPREF0868_0635 or HMPREF0868_1132

5. sn-Glycero-3-phosphoethanolamine glycerophosphohydrolase, EC 3.1.4.2, 3.1.4.46
   H2O + sn-glycero-3-phosphoethanolamine zwitterion <=> H(+) + ethanolamine + sn-glycerol 3-phosphate(2-)  (intracellular)
   Genes: HMPREF0868_0541

6. L-1-phosphatidylethanolamine:L-serine phosphatidyltransferase, EC 2.7.8.29
   ethanolamine + 3-sn-phosphatidyl-L-serine <=> sn-glycero-3-phosphoethanolamine zwitterion + L-serine  (intracellular)
   Genes: HMPREF0868_0759

7. 1-Acyl-sn-glycero-3-phosphoethanolamine aldehydohydrolase, EC 3.1.1.5
   H2O + 1-acyl-sn-glycero-3-phosphoethanolamine <=> H(+) + sn-glycero-3-phosphoethanolamine zwitterion + fatty acid anion  (intracellular)
   Genes: HMPREF0868_0055

8. L-2-Lysophosphatidylethanolamine aldehydohydrolase, EC 3.1.1.5
   H2O + 2-acyl-sn-glycero-3-phosphoethanolamine <=> sn-glycero-3-phosphoethanolamine zwitterion + fatty acid anion  (intracellular)
   Genes: HMPREF0868_0055

9. R02744, EC 3.1.1.5
   H2O + 2-acylglycerophosphocholine <=> H(+) + L-alpha-glycerophosphocholine + fatty acid anion  (intracellular)
   Genes: HMPREF0868_0055

10. 1-Acyl-sn-glycero-3-phosphocholine acylhydrolase, EC 3.1.1.4, 3.1.1.5
   H2O + 1-acylglycerophosphocholine <=> L-alpha-glycerophosphocholine + fatty acid anion  (intracellular)
   Genes: HMPREF0868_0055

11. sn-Glycero-3-phosphocholine glycerophosphohydrolase, EC 3.1.4.2, 3.1.4.46
   H2O + L-alpha-glycerophosphocholine <=> H(+) + sn-glycerol 3-phosphate(2-) + choline  (intracellular)
   Genes: HMPREF0868_0541

12. sn-Glycerol-3-phosphate:(acceptor) 2-oxidoreductase, EC 1.1.5.3, 1.1.99.5
   H(+) + sn-glycerol 3-phosphate(2-) + FAD <=> H(+) + FADH2 + glycerone phosphate  (intracellular)
   Genes: HMPREF0868_0661 or HMPREF0868_1480

13. Phsophatidyl-L-serine carboxy-lyase, EC 4.1.1.65
   H(+) + 3-sn-phosphatidyl-L-serine <=> CO(2) + sn-glycero-3-phosphoethanolamine zwitterion  (intracellular)
   Genes: HMPREF0868_0759

Genes: HMPREF0868_0758, HMPREF0868_1043, HMPREF0868_1381, HMPREF0868_0541, HMPREF0868_0661, HMPREF0868_1480, HMPREF0868_0055, HMPREF0868_0940, HMPREF0868_0759, HMPREF0868_0635, HMPREF0868_1132